Cardiolipin Biosynthesis CL(18:1(9Z)/18:2(9Z,12Z)/14:0/18:1(9Z)) (SMP0652953)

Organism: Rattus norvegicus
Category: Metabolite Pathway / Metabolic
Propagated by homology from SMP0214770

Summary
Cardiolipin (CL) is an important component of the inner mitochondrial membrane where it constitutes about 20% of the total lipid composition. It is essential for the optimal function of numerous enzymes that are involved in mitochondrial energy metabolism (Wikipedia). Cardiolipin biosynthesis occurs mainly in the mitochondria, but there also exists an alternative synthesis route for CDP-diacylglycerol that takes place in the endoplasmic reticulum. This second route may supplement this pathway. All membrane-localized enzymes are coloured dark green in the image. First, dihydroxyacetone phosphate (or glycerone phosphate) from glycolysis is used by the cytosolic enzyme glycerol-3-phosphate dehydrogenase [NAD(+)] to synthesize sn-glycerol 3-phosphate. Second, the mitochondrial outer membrane enzyme glycerol-3-phosphate acyltransferase esterifies an acyl-group to the sn-1 position of sn-glycerol 3-phosphate to form 1-acyl-sn-glycerol 3-phosphate (lysophosphatidic acid or LPA). Third, the enzyme 1-acyl-sn-glycerol-3-phosphate acyltransferase converts LPA into phosphatidic acid (PA or 1,2-diacyl-sn-glycerol 3-phosphate) by esterifying an acyl-group to the sn-2 position of the glycerol backbone. PA is then transferred to the inner mitochondrial membrane to continue cardiolipin synthesis. Fourth, magnesium-dependent phosphatidate cytidylyltransferase catalyzes the conversion of PA into CDP-diacylglycerol. Fifth, CDP-diacylglycerol--glycerol-3-phosphate 3-phosphatidyltransferase synthesizes phosphatidylglycerophosphate (PGP). Sixth, phosphatidylglycerophosphatase and protein-tyrosine phosphatase dephosphorylates PGP to form phosphatidylglycerol (PG). Last, cardiolipin synthase catalyzes the synthesis of cardiolipin by transferring a phosphatidyl group from a second CDP-diacylglycerol to PG. It requires a divalent metal cation cofactor.

References
PMID 15057822, PMID 22673903, PMID 15489334, PMID 15632090